One subsystem of Generated from BioCyc Pathway/Genome Database (SystemsBioinformatics/pub-data), a genome-scale metabolic model of an organism or community that the file does not name: 4 reactions and 5 genes.
The model file names no subsystems; reactions are grouped by the subsystem or pathway that their identifiers have in BiGG, VMH, KEGG or MetaCyc, so a group may be only a fragment of its pathway.

- alpha,omega-9Z-octadecenedioate + CoA + ATP ⇌ omega-carboxy-(9Z)-octadec-9-enoyl-CoA + AMP + diphosphate in the CCO-CYTOSOL. RXN-16418 (EC 6.2.1.3), encoded by (BP3246) or (BP1099) or (BP2811). BIOCYC: RXN-16418
- 16-hydroxypalmitate + CoA + ATP ⇌ 16-hydroxypalmitoyl-CoA + AMP + diphosphate in the CCO-CYTOSOL. RXN-16389 (EC 6.2.1.3), encoded by (BP2811) or (BP1099) or (BP3246). BIOCYC: RXN-16389
- oleoyl-CoA + H2O → oleate + CoA + H+ in the CCO-CYTOSOL. acyl-coa thiolase (c18:1(c9)) (EC 3.1.2.2), encoded by (BP1733) or (BP2807). BIOCYC: RXN-9666
- palmitoyl-CoA + H2O → palmitate + CoA + H+ in the CCO-CYTOSOL. Palmitoyl-CoA hydrolase (EC 3.1.2.2), encoded by (BP1733) or (BP2807). BIOCYC: PALMITOYL-COA-HYDROLASE-RXN

Genes: BP3246, BP1099, BP2811, BP1733, BP2807

Subsystem: suberin monomers biosynthesis